KBase model GCF_000284015.1: Streptomycin biosynthesis
Organism: Blastococcus saxobsidens DD2
6 reactions and 7 genes.
The model file names no subsystems; reactions are grouped by the subsystem or pathway that their identifiers have in BiGG, VMH, KEGG or MetaCyc, so a group may be only a fragment of its pathway.

- Glucose-1-phosphate + TTP <=> PPi + dTDPglucose in the cytosol. dTTP:alpha-D-glucose-1-phosphate thymidylyltransferase (EC 2.7.7.24), encoded by BLASA_RS18885. KEGG R02328.
- dTDPglucose => H2O + dTDP-4-oxo-6-deoxy-D-glucose in the cytosol. dTDPglucose 4,6-hydro-lyase (EC 4.2.1.46), encoded by BLASA_RS18825. KEGG R06513.
- dTDP-4-oxo-6-deoxy-D-glucose <=> dTDP-4-oxo-L-rhamnose in the cytosol. dTDP-4-dehydro-6-deoxy-D-glucose 3,5-epimerase (EC 5.1.3.13), encoded by BLASA_RS01790 and BLASA_RS18820 and BLASA_RS18855. KEGG R06514.
- NADP + dTDP-rhamnose <=> NADPH + H+ + dTDP-4-oxo-L-rhamnose in the cytosol. dTDP-6-deoxy-L-mannose:NADP+ 4-oxidoreductase (EC 1.1.1.133), encoded by BLASA_RS18820. KEGG R02777.
- H2O + Inositol 3-phosphate => Phosphate + L-Inositol in the cytosol. 1D-myo-Inositol 3-phosphate phosphohydrolase (EC 3.1.3.25), encoded by BLASA_RS15040. KEGG R01187.
- NAD + L-Inositol <=> NADH + H+ + 2-Inosose in the cytosol. myo-Inositol:NAD+ 2-oxidoreductase (EC 1.1.1.18), encoded by BLASA_RS01395. KEGG R01183.